One subsystem of filtered-Reactions.tbl (DriesClose/Validation-PaRMMoSaHN), a genome-scale metabolic model of an organism or community that the file does not name: 15 reactions and 2 genes.

reaction | equation | compartment | EC | gene rule | PMID
Adenosine 5'-monophosphate phosphohydrolase | H2O + AMP → Phosphate + Adenosine | cytosol | 3.1.3.5 | MAHDIM_06510 or MAHDIM_08245 | -
Cytidine-5'-monophosphate phosphohydrolase | H2O + CMP → Phosphate + Cytidine | cytosol | 3.1.3.5 | MAHDIM_06510 or MAHDIM_08245 | -
Uridine 5'-monophosphate phosphohydrolase | H2O + UMP → Phosphate + Uridine | cytosol | 3.1.3.5 | MAHDIM_06510 or MAHDIM_08245 | -
Inosine 5'-monophosphate phosphohydrolase | H2O + IMP → Phosphate + Inosine | cytosol | 3.1.3.5 | MAHDIM_06510 or MAHDIM_08245 | -
Guanosine 5'-monophosphate phosphohydrolase | H2O + GMP → Phosphate + Guanosine | cytosol | 3.1.3.5 | MAHDIM_06510 or MAHDIM_08245 | -
Thymidylate 5'-phosphohydrolase | H2O + dTMP → Phosphate + Thymidine | cytosol | 3.1.3.5 | MAHDIM_06510 or MAHDIM_08245 | -
2'-Deoxycytidine 5'-monophosphate phosphohydrolase | H2O + dCMP → Phosphate + Deoxycytidine | cytosol | 3.1.3.5 | MAHDIM_06510 or MAHDIM_08245 | -
2'-Deoxyguanosine 5'-monophosphate phosphohydrolase | H2O + dGMP → Phosphate + Deoxyguanosine | cytosol | 3.1.3.5 | MAHDIM_06510 or MAHDIM_08245 | -
2'-Deoxyadenosine 5'-monophosphate phosphohydrolase | H2O + dAMP → Phosphate + Deoxyadenosine | cytosol | 3.1.3.5 | MAHDIM_06510 or MAHDIM_08245 | -
2'-Deoxyuridine 5'-monophosphate phosphohydrolase | H2O + dUMP → Phosphate + Deoxyuridine | cytosol | 3.1.3.5 | MAHDIM_06510 or MAHDIM_08245 | -
Nicotinamide ribonucleotide phosphohydrolase | H2O + Nicotinamide ribonucleotide → Phosphate + N-Ribosylnicotinamide | cytosol | 3.1.3.5 | MAHDIM_06510 or MAHDIM_08245 | -
Xanthosine 5'-phosphate phosphohydrolase | H2O + XMP → Phosphate + Xanthosine | cytosol | 3.1.3.5 | MAHDIM_06510 or MAHDIM_08245 | -
Nicotinate D-ribonucleotide phosphohydrolase | H2O + Nicotinate ribonucleotide → Phosphate + Nicotinate D-ribonucleoside | cytosol | 3.1.3.5 | MAHDIM_06510 or MAHDIM_08245 | -
5'-ribonucleotide phosphohydrolase | H2O + 5'-Ribonucleotide → Phosphate + H+ + Ribonucleoside | cytosol | 3.1.3.5 | MAHDIM_06510 or MAHDIM_08245 | -
5'-nucleotidase (dIMP) | H2O + dIMP → Phosphate + Deoxyinosine | cytosol | 3.1.3.5 | MAHDIM_06510 or MAHDIM_08245 | -

Genes: MAHDIM_06510, MAHDIM_08245

Subsystem: guanosine nucleotides degradation I